BiGGr 562_50417: Cysteine Metabolism
Organism: Escherichia coli (genome 562.50417)
12 reactions and 20 genes.
The model file names no subsystems; reactions are grouped by the subsystem or pathway that their identifiers have in BiGG, VMH, KEGG or MetaCyc, so a group may be only a fragment of its pathway.

1. Sulfate adenyltransferase, EC 2.7.7.4
   ATP(4-) + GTP(4-) + H2O + sulfate => 5'-adenylyl sulfate(2-) + GDP(3-) + phosphate + diphosphate(3-)  (cytosol)
   Genes: IFLNKPJJ_01132 and IFLNKPJJ_01133

2. adenylyl-sulfate kinase, EC 2.7.1.25
   5'-adenylyl sulfate(2-) + ATP(4-) => ADP(3-) + hydron + 3'-phosphonato-5'-adenylyl sulfate(4-)  (cytosol)
   Genes: IFLNKPJJ_01134

3. sulfite reductase (NADPH2), EC 1.8.1.2
   5 hydron + 3 NADPH(4-) + sulfite => 3 H2O + hydrogen sulfide + 3 NADP(3-)  (cytosol)
   Genes: IFLNKPJJ_01121 and IFLNKPJJ_01122

4. cysteine synthase, EC 2.5.1.47, 2.5.1.65
   O-acetyl-L-serine + hydrogen sulfide => acetate + L-cysteine zwitterion + hydron  (cytosol)
   Genes: IFLNKPJJ_01442 or IFLNKPJJ_01448

5. Cysteine Desulfhydrase, EC 4.4.1.1, 4.4.1.28, 4.4.1.8
   L-cysteine zwitterion + H2O => hydrogen sulfide + ammonium + pyruvate  (cytosol)
   Genes: IFLNKPJJ_00782 or IFLNKPJJ_04588

6. cysteine transaminase irreversible, EC 2.6.1.1, 2.6.1.3
   2-oxoglutarate(2-) + L-cysteine zwitterion => L-glutamate(1-) + 3-mercaptopyruvate  (cytosol)
   Genes: IFLNKPJJ_02857

7. 3-mercaptopyruvate sulfurtransferase, EC 2.8.1.2
   hydrogen cyanide + 3-mercaptopyruvate => hydron + pyruvate + thiocyanate  (cytosol)
   Genes: IFLNKPJJ_01343

8. L-cysteine sulfinic acid desulfurase, EC 4.1.1.12, 4.4.1.1
   3-sulfinato-L-alaninate(2-) + 2 hydron => L-alanine + sulfur dioxide  (cytosol)
   Genes: IFLNKPJJ_01075 or IFLNKPJJ_02138

9. serine O-acetyltransferase, EC 2.3.1.30
   acetyl-CoA(4-) + L-serine <=> O-acetyl-L-serine + coenzyme A(4-)  (cytosol)
   Genes: IFLNKPJJ_00140

10. 3',5'-bisphosphate nucleotidase, EC 3.1.3.7, 3.1.3.97
   H2O + adenosine 3',5'-bismonophosphate(4-) => adenosine 5'-monophosphate(2-) + phosphate  (cytosol)
   Genes: IFLNKPJJ_04019

11. alanyl aminopeptidase (cys-gly), EC 3.4.11.1, 3.4.11.2, 3.4.11.23
   L-cysteinylglycine zwitterion + H2O => L-cysteine zwitterion + glycine  (cytosol)
   Genes: IFLNKPJJ_02853 or IFLNKPJJ_03981 or IFLNKPJJ_01341 or IFLNKPJJ_03546

12. D-cysteine desulfhydrase, EC 4.4.1.15
   D-cysteine zwitterion + H2O => hydrogen sulfide + ammonium + pyruvate  (cytosol)
   Genes: IFLNKPJJ_01905